Organism: Homo sapiens

Pathways:
Cardiolipin Biosynthesis CL(a-13:0/i-24:0/i-12:0/i-24:0) (SMP48924); Cardiolipin Biosynthesis CL(a-13:0/i-24:0/i-13:0/18:2(9Z,11Z)) (SMP48925); Cardiolipin Biosynthesis CL(a-13:0/i-24:0/i-13:0/a-13:0) (SMP48926); Cardiolipin Biosynthesis CL(a-13:0/i-24:0/i-13:0/a-15:0) (SMP48927); Cardiolipin Biosynthesis CL(a-13:0/i-24:0/i-13:0/a-17:0) (SMP48928); Cardiolipin Biosynthesis CL(a-13:0/i-24:0/i-13:0/a-21:0) (SMP48929); Cardiolipin Biosynthesis CL(a-13:0/i-24:0/i-13:0/a-25:0) (SMP48930); Cardiolipin Biosynthesis CL(a-13:0/i-24:0/i-13:0/i-12:0) (SMP48931); Cardiolipin Biosynthesis CL(a-13:0/i-24:0/i-13:0/i-13:0) (SMP48932); Cardiolipin Biosynthesis CL(a-13:0/i-24:0/i-13:0/i-14:0) (SMP48933); Cardiolipin Biosynthesis CL(a-13:0/i-24:0/i-13:0/i-15:0) (SMP48934); Cardiolipin Biosynthesis CL(a-13:0/i-24:0/i-13:0/i-16:0) (SMP48935); Cardiolipin Biosynthesis CL(a-13:0/i-24:0/i-13:0/i-17:0) (SMP48936); Cardiolipin Biosynthesis CL(a-13:0/i-24:0/i-13:0/i-18:0) (SMP48937); Cardiolipin Biosynthesis CL(a-13:0/i-24:0/i-13:0/i-19:0) (SMP48938); Cardiolipin Biosynthesis CL(a-13:0/i-24:0/i-13:0/i-20:0) (SMP48939); Cardiolipin Biosynthesis CL(a-13:0/i-24:0/i-13:0/i-21:0) (SMP48940); Cardiolipin Biosynthesis CL(a-13:0/i-24:0/i-13:0/i-22:0) (SMP48941); Cardiolipin Biosynthesis CL(a-13:0/i-24:0/i-13:0/i-24:0) (SMP48942); Cardiolipin Biosynthesis CL(a-13:0/i-24:0/i-14:0/18:2(9Z,11Z)) (SMP48943); Cardiolipin Biosynthesis CL(a-13:0/i-24:0/i-14:0/a-13:0) (SMP48944); Cardiolipin Biosynthesis CL(a-13:0/i-24:0/i-14:0/a-15:0) (SMP48945); Cardiolipin Biosynthesis CL(a-13:0/i-24:0/i-14:0/a-17:0) (SMP48946); Cardiolipin Biosynthesis CL(a-13:0/i-24:0/i-14:0/a-21:0) (SMP48947); Cardiolipin Biosynthesis CL(a-13:0/i-24:0/i-14:0/a-25:0) (SMP48948); Cardiolipin Biosynthesis CL(a-13:0/i-24:0/i-14:0/i-12:0) (SMP48949); Cardiolipin Biosynthesis CL(a-13:0/i-24:0/i-14:0/i-13:0) (SMP48950); Cardiolipin Biosynthesis CL(a-13:0/i-24:0/i-14:0/i-14:0) (SMP48951); Cardiolipin Biosynthesis CL(a-13:0/i-24:0/i-14:0/i-15:0) (SMP48952); Cardiolipin Biosynthesis CL(a-13:0/i-24:0/i-14:0/i-16:0) (SMP48953); Cardiolipin Biosynthesis CL(a-13:0/i-24:0/i-14:0/i-17:0) (SMP48954); Cardiolipin Biosynthesis CL(a-13:0/i-24:0/i-14:0/i-18:0) (SMP48955); Cardiolipin Biosynthesis CL(a-13:0/i-24:0/i-14:0/i-19:0) (SMP48956); Cardiolipin Biosynthesis CL(a-13:0/i-24:0/i-14:0/i-20:0) (SMP48957); Cardiolipin Biosynthesis CL(a-13:0/i-24:0/i-14:0/i-21:0) (SMP48958); Cardiolipin Biosynthesis CL(a-13:0/i-24:0/i-14:0/i-22:0) (SMP48959); Cardiolipin Biosynthesis CL(a-13:0/i-24:0/i-14:0/i-24:0) (SMP48960); Cardiolipin Biosynthesis CL(a-13:0/i-24:0/i-15:0/18:2(9Z,11Z)) (SMP48961); Cardiolipin Biosynthesis CL(a-13:0/i-24:0/i-15:0/a-13:0) (SMP48962); Cardiolipin Biosynthesis CL(a-13:0/i-24:0/i-15:0/a-15:0) (SMP48963); Cardiolipin Biosynthesis CL(a-13:0/i-24:0/i-15:0/a-17:0) (SMP48964); Cardiolipin Biosynthesis CL(a-13:0/i-24:0/i-15:0/a-21:0) (SMP48965); Cardiolipin Biosynthesis CL(a-13:0/i-24:0/i-15:0/a-25:0) (SMP48966); Cardiolipin Biosynthesis CL(a-13:0/i-24:0/i-15:0/i-12:0) (SMP48967); Cardiolipin Biosynthesis CL(a-13:0/i-24:0/i-15:0/i-13:0) (SMP48968); Cardiolipin Biosynthesis CL(a-13:0/i-24:0/i-15:0/i-14:0) (SMP48969); Cardiolipin Biosynthesis CL(a-13:0/i-24:0/i-15:0/i-15:0) (SMP48970); Cardiolipin Biosynthesis CL(a-13:0/i-24:0/i-15:0/i-16:0) (SMP48971); Cardiolipin Biosynthesis CL(a-13:0/i-24:0/i-15:0/i-17:0) (SMP48972); Cardiolipin Biosynthesis CL(a-13:0/i-24:0/i-15:0/i-18:0) (SMP48973); Cardiolipin Biosynthesis CL(a-13:0/i-24:0/i-15:0/i-19:0) (SMP48974); Cardiolipin Biosynthesis CL(a-13:0/i-24:0/i-15:0/i-20:0) (SMP48975); Cardiolipin Biosynthesis CL(a-13:0/i-24:0/i-15:0/i-21:0) (SMP48976); Cardiolipin Biosynthesis CL(a-13:0/i-24:0/i-15:0/i-22:0) (SMP48977); Cardiolipin Biosynthesis CL(a-13:0/i-24:0/i-15:0/i-24:0) (SMP48978); Cardiolipin Biosynthesis CL(a-13:0/i-24:0/i-16:0/18:2(9Z,11Z)) (SMP48979); Cardiolipin Biosynthesis CL(a-13:0/i-24:0/i-16:0/a-13:0) (SMP48980); Cardiolipin Biosynthesis CL(a-13:0/i-24:0/i-16:0/a-15:0) (SMP48981); Cardiolipin Biosynthesis CL(a-13:0/i-24:0/i-16:0/a-17:0) (SMP48982); Cardiolipin Biosynthesis CL(a-13:0/i-24:0/i-16:0/a-21:0) (SMP48983); Cardiolipin Biosynthesis CL(a-13:0/i-24:0/i-16:0/a-25:0) (SMP48984); Cardiolipin Biosynthesis CL(a-13:0/i-24:0/i-16:0/i-12:0) (SMP48985); Cardiolipin Biosynthesis CL(a-13:0/i-24:0/i-16:0/i-13:0) (SMP48986); Cardiolipin Biosynthesis CL(a-13:0/i-24:0/i-16:0/i-14:0) (SMP48987); Cardiolipin Biosynthesis CL(a-13:0/i-24:0/i-16:0/i-15:0) (SMP48988); Cardiolipin Biosynthesis CL(a-13:0/i-24:0/i-16:0/i-16:0) (SMP48989); Cardiolipin Biosynthesis CL(a-13:0/i-24:0/i-16:0/i-17:0) (SMP48990); Cardiolipin Biosynthesis CL(a-13:0/i-24:0/i-16:0/i-18:0) (SMP48991); Cardiolipin Biosynthesis CL(a-13:0/i-24:0/i-16:0/i-19:0) (SMP48992); Cardiolipin Biosynthesis CL(a-13:0/i-24:0/i-16:0/i-20:0) (SMP48993); Cardiolipin Biosynthesis CL(a-13:0/i-24:0/i-16:0/i-21:0) (SMP48994); Cardiolipin Biosynthesis CL(a-13:0/i-24:0/i-16:0/i-22:0) (SMP48995); Cardiolipin Biosynthesis CL(a-13:0/i-24:0/i-16:0/i-24:0) (SMP48996); Cardiolipin Biosynthesis CL(a-13:0/i-24:0/i-17:0/18:2(9Z,11Z)) (SMP48997); Cardiolipin Biosynthesis CL(a-13:0/i-24:0/i-17:0/a-13:0) (SMP48998); Cardiolipin Biosynthesis CL(a-13:0/i-24:0/i-17:0/a-15:0) (SMP48999); Cardiolipin Biosynthesis CL(a-13:0/i-24:0/i-17:0/a-17:0) (SMP49000); Cardiolipin Biosynthesis CL(a-13:0/i-24:0/i-17:0/a-21:0) (SMP49001); Cardiolipin Biosynthesis CL(a-13:0/i-24:0/i-17:0/a-25:0) (SMP49002); Cardiolipin Biosynthesis CL(a-13:0/i-24:0/i-17:0/i-12:0) (SMP49003); Cardiolipin Biosynthesis CL(a-13:0/i-24:0/i-17:0/i-13:0) (SMP49004); Cardiolipin Biosynthesis CL(a-13:0/i-24:0/i-17:0/i-14:0) (SMP49005); Cardiolipin Biosynthesis CL(a-13:0/i-24:0/i-17:0/i-15:0) (SMP49006); Cardiolipin Biosynthesis CL(a-13:0/i-24:0/i-17:0/i-16:0) (SMP49007); Cardiolipin Biosynthesis CL(a-13:0/i-24:0/i-17:0/i-17:0) (SMP49008); Cardiolipin Biosynthesis CL(a-13:0/i-24:0/i-17:0/i-18:0) (SMP49009); Cardiolipin Biosynthesis CL(a-13:0/i-24:0/i-17:0/i-19:0) (SMP49010); Cardiolipin Biosynthesis CL(a-13:0/i-24:0/i-17:0/i-20:0) (SMP49011); Cardiolipin Biosynthesis CL(a-13:0/i-24:0/i-17:0/i-21:0) (SMP49012); Cardiolipin Biosynthesis CL(a-13:0/i-24:0/i-17:0/i-22:0) (SMP49013); Cardiolipin Biosynthesis CL(a-13:0/i-24:0/i-17:0/i-24:0) (SMP49014); Cardiolipin Biosynthesis CL(a-13:0/i-24:0/i-18:0/18:2(9Z,11Z)) (SMP49015); Cardiolipin Biosynthesis CL(a-13:0/i-24:0/i-18:0/a-13:0) (SMP49016); Cardiolipin Biosynthesis CL(a-13:0/i-24:0/i-18:0/a-15:0) (SMP49017); Cardiolipin Biosynthesis CL(a-13:0/i-24:0/i-18:0/a-17:0) (SMP49018); Cardiolipin Biosynthesis CL(a-13:0/i-24:0/i-18:0/a-21:0) (SMP49019); Cardiolipin Biosynthesis CL(a-13:0/i-24:0/i-18:0/a-25:0) (SMP49020); Cardiolipin Biosynthesis CL(a-13:0/i-24:0/i-18:0/i-12:0) (SMP49021); Cardiolipin Biosynthesis CL(a-13:0/i-24:0/i-18:0/i-13:0) (SMP49022); Cardiolipin Biosynthesis CL(a-13:0/i-24:0/i-18:0/i-14:0) (SMP49023); Cardiolipin Biosynthesis CL(a-13:0/i-24:0/i-18:0/i-15:0) (SMP49024); Cardiolipin Biosynthesis CL(a-13:0/i-24:0/i-18:0/i-16:0) (SMP49025); Cardiolipin Biosynthesis CL(a-13:0/i-24:0/i-18:0/i-17:0) (SMP49026); Cardiolipin Biosynthesis CL(a-13:0/i-24:0/i-18:0/i-18:0) (SMP49027); Cardiolipin Biosynthesis CL(a-13:0/i-24:0/i-18:0/i-19:0) (SMP49028); Cardiolipin Biosynthesis CL(a-13:0/i-24:0/i-18:0/i-20:0) (SMP49029); Cardiolipin Biosynthesis CL(a-13:0/i-24:0/i-18:0/i-21:0) (SMP49030); Cardiolipin Biosynthesis CL(a-13:0/i-24:0/i-18:0/i-22:0) (SMP49031); Cardiolipin Biosynthesis CL(a-13:0/i-24:0/i-18:0/i-24:0) (SMP49032); Cardiolipin Biosynthesis CL(a-13:0/i-24:0/i-19:0/18:2(9Z,11Z)) (SMP49033); Cardiolipin Biosynthesis CL(a-13:0/i-24:0/i-19:0/a-13:0) (SMP49034); Cardiolipin Biosynthesis CL(a-13:0/i-24:0/i-19:0/a-15:0) (SMP49035); Cardiolipin Biosynthesis CL(a-13:0/i-24:0/i-19:0/a-17:0) (SMP49036); Cardiolipin Biosynthesis CL(a-13:0/i-24:0/i-19:0/a-21:0) (SMP49037); Cardiolipin Biosynthesis CL(a-13:0/i-24:0/i-19:0/a-25:0) (SMP49038); Cardiolipin Biosynthesis CL(a-13:0/i-24:0/i-19:0/i-12:0) (SMP49039); Cardiolipin Biosynthesis CL(a-13:0/i-24:0/i-19:0/i-13:0) (SMP49040); Cardiolipin Biosynthesis CL(a-13:0/i-24:0/i-19:0/i-14:0) (SMP49041); Cardiolipin Biosynthesis CL(a-13:0/i-24:0/i-19:0/i-15:0) (SMP49042); Cardiolipin Biosynthesis CL(a-13:0/i-24:0/i-19:0/i-16:0) (SMP49043); Cardiolipin Biosynthesis CL(a-13:0/i-24:0/i-19:0/i-17:0) (SMP49044); Cardiolipin Biosynthesis CL(a-13:0/i-24:0/i-19:0/i-18:0) (SMP49045); Cardiolipin Biosynthesis CL(a-13:0/i-24:0/i-19:0/i-19:0) (SMP49046); Cardiolipin Biosynthesis CL(a-13:0/i-24:0/i-19:0/i-20:0) (SMP49047); Cardiolipin Biosynthesis CL(a-13:0/i-24:0/i-19:0/i-21:0) (SMP49048); Cardiolipin Biosynthesis CL(a-13:0/i-24:0/i-19:0/i-22:0) (SMP49049); Cardiolipin Biosynthesis CL(a-13:0/i-24:0/i-19:0/i-24:0) (SMP49050); Cardiolipin Biosynthesis CL(a-13:0/i-24:0/i-20:0/18:2(9Z,11Z)) (SMP49051); Cardiolipin Biosynthesis CL(a-13:0/i-24:0/i-20:0/a-13:0) (SMP49052); Cardiolipin Biosynthesis CL(a-13:0/i-24:0/i-20:0/a-15:0) (SMP49053); Cardiolipin Biosynthesis CL(a-13:0/i-24:0/i-20:0/a-17:0) (SMP49054); Cardiolipin Biosynthesis CL(a-13:0/i-24:0/i-20:0/a-21:0) (SMP49055); Cardiolipin Biosynthesis CL(a-13:0/i-24:0/i-20:0/a-25:0) (SMP49056); Cardiolipin Biosynthesis CL(a-13:0/i-24:0/i-20:0/i-12:0) (SMP49057); Cardiolipin Biosynthesis CL(a-13:0/i-24:0/i-20:0/i-13:0) (SMP49058); Cardiolipin Biosynthesis CL(a-13:0/i-24:0/i-20:0/i-14:0) (SMP49059); Cardiolipin Biosynthesis CL(a-13:0/i-24:0/i-20:0/i-15:0) (SMP49060); Cardiolipin Biosynthesis CL(a-13:0/i-24:0/i-20:0/i-16:0) (SMP49061); Cardiolipin Biosynthesis CL(a-13:0/i-24:0/i-20:0/i-17:0) (SMP49062); Cardiolipin Biosynthesis CL(a-13:0/i-24:0/i-20:0/i-18:0) (SMP49063); Cardiolipin Biosynthesis CL(a-13:0/i-24:0/i-20:0/i-19:0) (SMP49064); Cardiolipin Biosynthesis CL(a-13:0/i-24:0/i-20:0/i-20:0) (SMP49065); Cardiolipin Biosynthesis CL(a-13:0/i-24:0/i-20:0/i-21:0) (SMP49066); Cardiolipin Biosynthesis CL(a-13:0/i-24:0/i-20:0/i-22:0) (SMP49067); Cardiolipin Biosynthesis CL(a-13:0/i-24:0/i-20:0/i-24:0) (SMP49068); Cardiolipin Biosynthesis CL(a-13:0/i-24:0/i-21:0/18:2(9Z,11Z)) (SMP49069); Cardiolipin Biosynthesis CL(a-13:0/i-24:0/i-21:0/a-13:0) (SMP49070); Cardiolipin Biosynthesis CL(a-13:0/i-24:0/i-21:0/a-15:0) (SMP49071); Cardiolipin Biosynthesis CL(a-13:0/i-24:0/i-21:0/a-17:0) (SMP49072); Cardiolipin Biosynthesis CL(a-13:0/i-24:0/i-21:0/a-21:0) (SMP49073); Cardiolipin Biosynthesis CL(a-13:0/i-24:0/i-21:0/a-25:0) (SMP49074); Cardiolipin Biosynthesis CL(a-13:0/i-24:0/i-21:0/i-12:0) (SMP49075); Cardiolipin Biosynthesis CL(a-13:0/i-24:0/i-21:0/i-13:0) (SMP49076); Cardiolipin Biosynthesis CL(a-13:0/i-24:0/i-21:0/i-14:0) (SMP49077); Cardiolipin Biosynthesis CL(a-13:0/i-24:0/i-21:0/i-15:0) (SMP49078); Cardiolipin Biosynthesis CL(a-13:0/i-24:0/i-21:0/i-16:0) (SMP49079); Cardiolipin Biosynthesis CL(a-13:0/i-24:0/i-21:0/i-17:0) (SMP49080); Cardiolipin Biosynthesis CL(a-13:0/i-24:0/i-21:0/i-18:0) (SMP49081); Cardiolipin Biosynthesis CL(a-13:0/i-24:0/i-21:0/i-19:0) (SMP49082); Cardiolipin Biosynthesis CL(a-13:0/i-24:0/i-21:0/i-20:0) (SMP49083); Cardiolipin Biosynthesis CL(a-13:0/i-24:0/i-21:0/i-21:0) (SMP49084); Cardiolipin Biosynthesis CL(a-13:0/i-24:0/i-21:0/i-22:0) (SMP49085); Cardiolipin Biosynthesis CL(a-13:0/i-24:0/i-21:0/i-24:0) (SMP49086); Cardiolipin Biosynthesis CL(a-13:0/i-24:0/i-22:0/18:2(9Z,11Z)) (SMP49087); Cardiolipin Biosynthesis CL(a-13:0/i-24:0/i-22:0/a-13:0) (SMP49088); Cardiolipin Biosynthesis CL(a-13:0/i-24:0/i-22:0/a-15:0) (SMP49089); Cardiolipin Biosynthesis CL(a-13:0/i-24:0/i-22:0/a-17:0) (SMP49090); Cardiolipin Biosynthesis CL(a-13:0/i-24:0/i-22:0/a-21:0) (SMP49091); Cardiolipin Biosynthesis CL(a-13:0/i-24:0/i-22:0/a-25:0) (SMP49092); Cardiolipin Biosynthesis CL(a-13:0/i-24:0/i-22:0/i-12:0) (SMP49093); Cardiolipin Biosynthesis CL(a-13:0/i-24:0/i-22:0/i-13:0) (SMP49094); Cardiolipin Biosynthesis CL(a-13:0/i-24:0/i-22:0/i-14:0) (SMP49095); Cardiolipin Biosynthesis CL(a-13:0/i-24:0/i-22:0/i-15:0) (SMP49096); Cardiolipin Biosynthesis CL(a-13:0/i-24:0/i-22:0/i-16:0) (SMP49097); Cardiolipin Biosynthesis CL(a-13:0/i-24:0/i-22:0/i-17:0) (SMP49098); Cardiolipin Biosynthesis CL(a-13:0/i-24:0/i-22:0/i-18:0) (SMP49099); Cardiolipin Biosynthesis CL(a-13:0/i-24:0/i-22:0/i-19:0) (SMP49100); Cardiolipin Biosynthesis CL(a-13:0/i-24:0/i-22:0/i-20:0) (SMP49101); Cardiolipin Biosynthesis CL(a-13:0/i-24:0/i-22:0/i-21:0) (SMP49102); Cardiolipin Biosynthesis CL(a-13:0/i-24:0/i-22:0/i-22:0) (SMP49103); Cardiolipin Biosynthesis CL(a-13:0/i-24:0/i-22:0/i-24:0) (SMP49104); Cardiolipin Biosynthesis CL(a-13:0/i-24:0/i-24:0/18:2(9Z,11Z)) (SMP49105); Cardiolipin Biosynthesis CL(a-13:0/i-24:0/i-24:0/a-13:0) (SMP49106); Cardiolipin Biosynthesis CL(a-13:0/i-24:0/i-24:0/a-15:0) (SMP49107); Cardiolipin Biosynthesis CL(a-13:0/i-24:0/i-24:0/a-17:0) (SMP49108); Cardiolipin Biosynthesis CL(a-13:0/i-24:0/i-24:0/a-21:0) (SMP49109); Cardiolipin Biosynthesis CL(a-13:0/i-24:0/i-24:0/a-25:0) (SMP49110); Cardiolipin Biosynthesis CL(a-13:0/i-24:0/i-24:0/i-12:0) (SMP49111); Cardiolipin Biosynthesis CL(a-13:0/i-24:0/i-24:0/i-13:0) (SMP49112); Cardiolipin Biosynthesis CL(a-13:0/i-24:0/i-24:0/i-14:0) (SMP49113); Cardiolipin Biosynthesis CL(a-13:0/i-24:0/i-24:0/i-15:0) (SMP49114); Cardiolipin Biosynthesis CL(a-13:0/i-24:0/i-24:0/i-16:0) (SMP49115); Cardiolipin Biosynthesis CL(a-13:0/i-24:0/i-24:0/i-17:0) (SMP49116); Cardiolipin Biosynthesis CL(a-13:0/i-24:0/i-24:0/i-18:0) (SMP49117); Cardiolipin Biosynthesis CL(a-13:0/i-24:0/i-24:0/i-19:0) (SMP49118); Cardiolipin Biosynthesis CL(a-13:0/i-24:0/i-24:0/i-20:0) (SMP49119); Cardiolipin Biosynthesis CL(a-13:0/i-24:0/i-24:0/i-21:0) (SMP49120); Cardiolipin Biosynthesis CL(a-13:0/i-24:0/i-24:0/i-22:0) (SMP49121); Cardiolipin Biosynthesis CL(a-13:0/i-24:0/i-24:0/i-24:0) (SMP49122); Cardiolipin Biosynthesis CL(i-12:0/18:2(9Z,11Z)/18:2(9Z,11Z)/18:2(9Z,11Z)) (SMP49123); Cardiolipin Biosynthesis CL(i-12:0/18:2(9Z,11Z)/18:2(9Z,11Z)/a-13:0) (SMP49124); Cardiolipin Biosynthesis CL(i-12:0/18:2(9Z,11Z)/18:2(9Z,11Z)/a-15:0) (SMP49125); Cardiolipin Biosynthesis CL(i-12:0/18:2(9Z,11Z)/18:2(9Z,11Z)/a-17:0) (SMP49126); Cardiolipin Biosynthesis CL(i-12:0/18:2(9Z,11Z)/18:2(9Z,11Z)/a-21:0) (SMP49127); Cardiolipin Biosynthesis CL(i-12:0/18:2(9Z,11Z)/18:2(9Z,11Z)/a-25:0) (SMP49128); Cardiolipin Biosynthesis CL(i-12:0/18:2(9Z,11Z)/18:2(9Z,11Z)/i-12:0) (SMP49129); Cardiolipin Biosynthesis CL(i-12:0/18:2(9Z,11Z)/18:2(9Z,11Z)/i-13:0) (SMP49130); Cardiolipin Biosynthesis CL(i-12:0/18:2(9Z,11Z)/18:2(9Z,11Z)/i-14:0) (SMP49131); Cardiolipin Biosynthesis CL(i-12:0/18:2(9Z,11Z)/18:2(9Z,11Z)/i-15:0) (SMP49132); Cardiolipin Biosynthesis CL(i-12:0/18:2(9Z,11Z)/18:2(9Z,11Z)/i-16:0) (SMP49133); Cardiolipin Biosynthesis CL(i-12:0/18:2(9Z,11Z)/18:2(9Z,11Z)/i-17:0) (SMP49134); Cardiolipin Biosynthesis CL(i-12:0/18:2(9Z,11Z)/18:2(9Z,11Z)/i-18:0) (SMP49135); Cardiolipin Biosynthesis CL(i-12:0/18:2(9Z,11Z)/18:2(9Z,11Z)/i-19:0) (SMP49136); Cardiolipin Biosynthesis CL(i-12:0/18:2(9Z,11Z)/18:2(9Z,11Z)/i-20:0) (SMP49137); Cardiolipin Biosynthesis CL(i-12:0/18:2(9Z,11Z)/18:2(9Z,11Z)/i-21:0) (SMP49138); Cardiolipin Biosynthesis CL(i-12:0/18:2(9Z,11Z)/18:2(9Z,11Z)/i-22:0) (SMP49139); Cardiolipin Biosynthesis CL(i-12:0/18:2(9Z,11Z)/18:2(9Z,11Z)/i-24:0) (SMP49140); Cardiolipin Biosynthesis CL(i-12:0/18:2(9Z,11Z)/a-13:0/18:2(9Z,11Z)) (SMP49141); Cardiolipin Biosynthesis CL(i-12:0/18:2(9Z,11Z)/a-13:0/a-13:0) (SMP49142); Cardiolipin Biosynthesis CL(i-12:0/18:2(9Z,11Z)/a-13:0/a-15:0) (SMP49143); Cardiolipin Biosynthesis CL(i-12:0/18:2(9Z,11Z)/a-13:0/a-17:0) (SMP49144); Cardiolipin Biosynthesis CL(i-12:0/18:2(9Z,11Z)/a-13:0/a-21:0) (SMP49145); Cardiolipin Biosynthesis CL(i-12:0/18:2(9Z,11Z)/a-13:0/a-25:0) (SMP49146); Cardiolipin Biosynthesis CL(i-12:0/18:2(9Z,11Z)/a-13:0/i-12:0) (SMP49147); Cardiolipin Biosynthesis CL(i-12:0/18:2(9Z,11Z)/a-13:0/i-13:0) (SMP49148); Cardiolipin Biosynthesis CL(i-12:0/18:2(9Z,11Z)/a-13:0/i-14:0) (SMP49149); Cardiolipin Biosynthesis CL(i-12:0/18:2(9Z,11Z)/a-13:0/i-15:0) (SMP49150); Cardiolipin Biosynthesis CL(i-12:0/18:2(9Z,11Z)/a-13:0/i-16:0) (SMP49151); Cardiolipin Biosynthesis CL(i-12:0/18:2(9Z,11Z)/a-13:0/i-17:0) (SMP49152); Cardiolipin Biosynthesis CL(i-12:0/18:2(9Z,11Z)/a-13:0/i-18:0) (SMP49153); Cardiolipin Biosynthesis CL(i-12:0/18:2(9Z,11Z)/a-13:0/i-19:0) (SMP49154); Cardiolipin Biosynthesis CL(i-12:0/18:2(9Z,11Z)/a-13:0/i-20:0) (SMP49155); Cardiolipin Biosynthesis CL(i-12:0/18:2(9Z,11Z)/a-13:0/i-21:0) (SMP49156); Cardiolipin Biosynthesis CL(i-12:0/18:2(9Z,11Z)/a-13:0/i-22:0) (SMP49157); Cardiolipin Biosynthesis CL(i-12:0/18:2(9Z,11Z)/a-13:0/i-24:0) (SMP49158); Cardiolipin Biosynthesis CL(i-12:0/18:2(9Z,11Z)/a-15:0/18:2(9Z,11Z)) (SMP49159); Cardiolipin Biosynthesis CL(i-12:0/18:2(9Z,11Z)/a-15:0/a-13:0) (SMP49160); Cardiolipin Biosynthesis CL(i-12:0/18:2(9Z,11Z)/a-15:0/a-15:0) (SMP49161); Cardiolipin Biosynthesis CL(i-12:0/18:2(9Z,11Z)/a-15:0/a-21:0) (SMP49162); Cardiolipin Biosynthesis CL(i-12:0/18:2(9Z,11Z)/a-15:0/a-25:0) (SMP49163); Cardiolipin Biosynthesis CL(i-12:0/18:2(9Z,11Z)/a-15:0/i-12:0) (SMP49164); Cardiolipin Biosynthesis CL(i-12:0/18:2(9Z,11Z)/a-15:0/i-13:0) (SMP49165); Cardiolipin Biosynthesis CL(i-12:0/18:2(9Z,11Z)/a-15:0/i-14:0) (SMP49166); Cardiolipin Biosynthesis CL(i-12:0/18:2(9Z,11Z)/a-15:0/i-15:0) (SMP49167); Cardiolipin Biosynthesis CL(i-12:0/18:2(9Z,11Z)/a-15:0/i-16:0) (SMP49168); Cardiolipin Biosynthesis CL(i-12:0/18:2(9Z,11Z)/a-15:0/i-17:0) (SMP49169); Cardiolipin Biosynthesis CL(i-12:0/18:2(9Z,11Z)/a-15:0/i-18:0) (SMP49170); Cardiolipin Biosynthesis CL(i-12:0/18:2(9Z,11Z)/a-15:0/i-19:0) (SMP49171); Cardiolipin Biosynthesis CL(i-12:0/18:2(9Z,11Z)/a-15:0/i-20:0) (SMP49172); Cardiolipin Biosynthesis CL(i-12:0/18:2(9Z,11Z)/a-15:0/i-21:0) (SMP49173); Cardiolipin Biosynthesis CL(i-12:0/18:2(9Z,11Z)/a-15:0/i-22:0) (SMP49174); Cardiolipin Biosynthesis CL(i-12:0/18:2(9Z,11Z)/a-15:0/i-24:0) (SMP49175); Cardiolipin Biosynthesis CL(i-12:0/18:2(9Z,11Z)/a-17:0/18:2(9Z,11Z)) (SMP49176); Cardiolipin Biosynthesis CL(i-12:0/18:2(9Z,11Z)/a-17:0/a-13:0) (SMP49177); Cardiolipin Biosynthesis CL(i-12:0/18:2(9Z,11Z)/a-17:0/a-15:0) (SMP49178); Cardiolipin Biosynthesis CL(i-12:0/18:2(9Z,11Z)/a-17:0/a-17:0) (SMP49179); Cardiolipin Biosynthesis CL(i-12:0/18:2(9Z,11Z)/a-17:0/a-21:0) (SMP49180); Cardiolipin Biosynthesis CL(i-12:0/18:2(9Z,11Z)/a-17:0/a-25:0) (SMP49181); Cardiolipin Biosynthesis CL(i-12:0/18:2(9Z,11Z)/a-17:0/i-12:0) (SMP49182); Cardiolipin Biosynthesis CL(i-12:0/18:2(9Z,11Z)/a-17:0/i-13:0) (SMP49183); Cardiolipin Biosynthesis CL(i-12:0/18:2(9Z,11Z)/a-17:0/i-14:0) (SMP49184); Cardiolipin Biosynthesis CL(i-12:0/18:2(9Z,11Z)/a-17:0/i-15:0) (SMP49185); Cardiolipin Biosynthesis CL(i-12:0/18:2(9Z,11Z)/a-17:0/i-16:0) (SMP49186); Cardiolipin Biosynthesis CL(i-12:0/18:2(9Z,11Z)/a-17:0/i-17:0) (SMP49187); Cardiolipin Biosynthesis CL(i-12:0/18:2(9Z,11Z)/a-17:0/i-18:0) (SMP49188); Cardiolipin Biosynthesis CL(i-12:0/18:2(9Z,11Z)/a-17:0/i-19:0) (SMP49189); Cardiolipin Biosynthesis CL(i-12:0/18:2(9Z,11Z)/a-17:0/i-20:0) (SMP49190); Cardiolipin Biosynthesis CL(i-12:0/18:2(9Z,11Z)/a-17:0/i-21:0) (SMP49191); Cardiolipin Biosynthesis CL(i-12:0/18:2(9Z,11Z)/a-17:0/i-22:0) (SMP49192); Cardiolipin Biosynthesis CL(i-12:0/18:2(9Z,11Z)/a-17:0/i-24:0) (SMP49193); Cardiolipin Biosynthesis CL(i-12:0/18:2(9Z,11Z)/a-21:0/18:2(9Z,11Z)) (SMP49194); Cardiolipin Biosynthesis CL(i-12:0/18:2(9Z,11Z)/a-21:0/a-13:0) (SMP49195); Cardiolipin Biosynthesis CL(i-12:0/18:2(9Z,11Z)/a-21:0/a-15:0) (SMP49196); Cardiolipin Biosynthesis CL(i-12:0/18:2(9Z,11Z)/a-21:0/a-17:0) (SMP49197); Cardiolipin Biosynthesis CL(i-12:0/18:2(9Z,11Z)/a-21:0/a-21:0) (SMP49198); Cardiolipin Biosynthesis CL(i-12:0/18:2(9Z,11Z)/a-21:0/a-25:0) (SMP49199); Cardiolipin Biosynthesis CL(i-12:0/18:2(9Z,11Z)/a-21:0/i-12:0) (SMP49200); Cardiolipin Biosynthesis CL(i-12:0/18:2(9Z,11Z)/a-21:0/i-13:0) (SMP49201); Cardiolipin Biosynthesis CL(i-12:0/18:2(9Z,11Z)/a-21:0/i-14:0) (SMP49202); Cardiolipin Biosynthesis CL(i-12:0/18:2(9Z,11Z)/a-21:0/i-15:0) (SMP49203); Cardiolipin Biosynthesis CL(i-12:0/18:2(9Z,11Z)/a-21:0/i-16:0) (SMP49204); Cardiolipin Biosynthesis CL(i-12:0/18:2(9Z,11Z)/a-21:0/i-17:0) (SMP49205); Cardiolipin Biosynthesis CL(i-12:0/18:2(9Z,11Z)/a-21:0/i-18:0) (SMP49206); Cardiolipin Biosynthesis CL(i-12:0/18:2(9Z,11Z)/a-21:0/i-19:0) (SMP49207); Cardiolipin Biosynthesis CL(i-12:0/18:2(9Z,11Z)/a-21:0/i-20:0) (SMP49208); Cardiolipin Biosynthesis CL(i-12:0/18:2(9Z,11Z)/a-21:0/i-21:0) (SMP49209); Cardiolipin Biosynthesis CL(i-12:0/18:2(9Z,11Z)/a-21:0/i-22:0) (SMP49210); Cardiolipin Biosynthesis CL(i-12:0/18:2(9Z,11Z)/a-21:0/i-24:0) (SMP49211); Cardiolipin Biosynthesis CL(i-12:0/18:2(9Z,11Z)/a-25:0/18:2(9Z,11Z)) (SMP49212); Cardiolipin Biosynthesis CL(i-12:0/18:2(9Z,11Z)/a-25:0/a-13:0) (SMP49213); Cardiolipin Biosynthesis CL(i-12:0/18:2(9Z,11Z)/a-25:0/a-15:0) (SMP49214); Cardiolipin Biosynthesis CL(i-12:0/18:2(9Z,11Z)/a-25:0/a-17:0) (SMP49215); Cardiolipin Biosynthesis CL(i-12:0/18:2(9Z,11Z)/a-25:0/a-21:0) (SMP49216); Cardiolipin Biosynthesis CL(i-12:0/18:2(9Z,11Z)/a-25:0/a-25:0) (SMP49217); Cardiolipin Biosynthesis CL(i-12:0/18:2(9Z,11Z)/a-25:0/i-12:0) (SMP49218); Cardiolipin Biosynthesis CL(i-12:0/18:2(9Z,11Z)/a-25:0/i-13:0) (SMP49219); Cardiolipin Biosynthesis CL(i-12:0/18:2(9Z,11Z)/a-25:0/i-14:0) (SMP49220); Cardiolipin Biosynthesis CL(i-12:0/18:2(9Z,11Z)/a-25:0/i-15:0) (SMP49221); Cardiolipin Biosynthesis CL(i-12:0/18:2(9Z,11Z)/a-25:0/i-16:0) (SMP49222); Cardiolipin Biosynthesis CL(i-12:0/18:2(9Z,11Z)/a-25:0/i-17:0) (SMP49223); Cardiolipin Biosynthesis CL(i-12:0/18:2(9Z,11Z)/a-25:0/i-18:0) (SMP49224); Cardiolipin Biosynthesis CL(i-12:0/18:2(9Z,11Z)/a-25:0/i-19:0) (SMP49225); Cardiolipin Biosynthesis CL(i-12:0/18:2(9Z,11Z)/a-25:0/i-20:0) (SMP49226); Cardiolipin Biosynthesis CL(i-12:0/18:2(9Z,11Z)/a-25:0/i-21:0) (SMP49227); Cardiolipin Biosynthesis CL(i-12:0/18:2(9Z,11Z)/a-25:0/i-22:0) (SMP49228); Cardiolipin Biosynthesis CL(i-12:0/18:2(9Z,11Z)/a-25:0/i-24:0) (SMP49229); Cardiolipin Biosynthesis CL(i-12:0/18:2(9Z,11Z)/i-12:0/18:2(9Z,11Z)) (SMP49230); Cardiolipin Biosynthesis CL(i-12:0/18:2(9Z,11Z)/i-12:0/a-13:0) (SMP49231); Cardiolipin Biosynthesis CL(i-12:0/18:2(9Z,11Z)/i-12:0/a-15:0) (SMP49232); Cardiolipin Biosynthesis CL(i-12:0/18:2(9Z,11Z)/i-12:0/a-17:0) (SMP49233); Cardiolipin Biosynthesis CL(i-12:0/18:2(9Z,11Z)/i-12:0/a-21:0) (SMP49234); Cardiolipin Biosynthesis CL(i-12:0/18:2(9Z,11Z)/i-12:0/a-25:0) (SMP49235); Cardiolipin Biosynthesis CL(i-12:0/18:2(9Z,11Z)/i-12:0/i-12:0) (SMP49236); Cardiolipin Biosynthesis CL(i-12:0/18:2(9Z,11Z)/i-12:0/i-13:0) (SMP49237); Cardiolipin Biosynthesis CL(i-12:0/18:2(9Z,11Z)/i-12:0/i-14:0) (SMP49238); Cardiolipin Biosynthesis CL(i-12:0/18:2(9Z,11Z)/i-12:0/i-15:0) (SMP49239); Cardiolipin Biosynthesis CL(i-12:0/18:2(9Z,11Z)/i-12:0/i-16:0) (SMP49240); Cardiolipin Biosynthesis CL(i-12:0/18:2(9Z,11Z)/i-12:0/i-17:0) (SMP49241); Cardiolipin Biosynthesis CL(i-12:0/18:2(9Z,11Z)/i-12:0/i-18:0) (SMP49242); Cardiolipin Biosynthesis CL(i-12:0/18:2(9Z,11Z)/i-12:0/i-19:0) (SMP49243)

Protein: Phosphatidate cytidylyltransferase 2 (gene CDS2, UniProt O95674, HMDBP00746, locus 20p13); also called CDP-DAG synthase 2, CDP-DG synthase 2, CDP-diacylglycerol synthase 2, CDP-diglyceride pyrophosphorylase 2, CDP-diglyceride synthase 2, CDS 2, CTP:phosphatidate cytidylyltransferase 2 (part 46 of 91)